Polycyclic aromatic hydrocarbon degradation in Nocardia farcinica (strain IFM 10152)
Subsystem of Path2Models BMID000000141699, a genome-scale metabolic model of Nocardia farcinica (strain IFM 10152). It holds 7 reactions and 14 genes.
The model assigns no subsystems; reactions are grouped by the KEGG pathway of their KEGG reaction, so a group may be only a fragment of its pathway. Arrows are two-way because the pipeline did not curate directions.

1. phenanthrene 9,10-monooxygenase (MNXR16241_i), EC 1.14.13.-
   H2O + 9,10-epoxy-9,10-dihydrophenanthrene + NAD(+) <-> H(+) + NADH(2-) + phenanthrene + dioxygen  (intracellular)
   Genes: NFA_RS09225 or NFA_RS09850
   KEGG R05653

2. R05655 (MNXR16243_i), EC 1.14.13.-
   H2O + 1-phenanthrol + NAD(+) <-> H(+) + NADH(2-) + phenanthrene + dioxygen  (intracellular)
   Genes: NFA_RS09225 or NFA_RS09850
   KEGG R05655

3. phenanthrene 1,2-monooxygenase (MNXR16242_i), EC 1.14.13.-
   H2O + 1,2-epoxy-1,2-dihydrophenanthrene + NAD(+) <-> H(+) + NADH(2-) + phenanthrene + dioxygen  (intracellular)
   Genes: NFA_RS09225 or NFA_RS09850
   KEGG R05654

4. R07687 (MNXR60478_i), EC 1.14.-.-
   2 H(+) + dioxygen + acene + 2 e(-) <-> Anthracene-9,10-dihydrodiol  (intracellular)
   Genes: NFA_RS05780 or NFA_RS06145 or NFA_RS10935 or NFA_RS11520 or NFA_RS12920 or NFA_RS12950 or NFA_RS16910 or NFA_RS23015 or NFA_RS26355
   KEGG R07687

5. R05657 (MNXR59905_i), EC 2.1.1.-
   1-phenanthrol + CH3-R <-> L-argininium(1+) + 1-methoxyphenanthrene  (intracellular)
   Genes: NFA_RS12680 or NFA_RS18695 or NFA_RS03315
   KEGG R05657

6. R09180 (MNXR61052_i), EC 2.1.1.-
   CH3-R + 1-Hydroxy-6-methoxypyrene <-> 1,6-Dimethoxypyrene + L-argininium(1+)  (intracellular)
   Genes: NFA_RS12680 or NFA_RS18695 or NFA_RS03315
   KEGG R09180

7. R09177 (MNXR18659_i), EC 2.1.1.-
   H(+) + S-adenosyl-L-homocysteine + 1-Methoxypyrene <-> S-adenosyl-L-methionine + 1-Hydroxypyrene  (intracellular)
   Genes: NFA_RS12680 or NFA_RS18695 or NFA_RS03315
   KEGG R09177

Genes: NFA_RS09225, NFA_RS09850, NFA_RS12680, NFA_RS18695, NFA_RS03315, NFA_RS05780, NFA_RS06145, NFA_RS10935, NFA_RS11520, NFA_RS12920, NFA_RS12950, NFA_RS16910, NFA_RS23015, NFA_RS26355